# Metabolic pathways - Enterobacter hormaechei subsp. xiangfangensis 34399 (part 3 of 10)
KEGG pathway eclx01100
Organism: Enterobacter hormaechei subsp. xiangfangensis 34399 (Prokaryotes > Bacteria > Enterobacteria > Enterobacter)
The steps and any description are KEGG's general ones. This genome's genes are matched to them by orthology.

## Pimeloyl-ACP biosynthesis, BioC-BioH pathway, malonyl-ACP => pimeloyl-ACP (module M00572, complete in this genome)
9. Enoylpimeloyl-[acp] methyl ester <=> Pimeloyl-[acyl-carrier protein] methyl ester. Enoylpimeloyl-[acp] methyl ester + NADPH + H+ <=> Pimeloyl-[acyl-carrier protein] methyl ester + NADP+ (R10122, EC 1.3.1.10). Catalysed by enoyl-[acyl-carrier protein] reductase I: LI66_12125.
10. Pimeloyl-[acyl-carrier protein] methyl ester <=> Pimeloyl-[acyl-carrier protein]. Pimeloyl-[acyl-carrier protein] methyl ester + H2O <=> Pimeloyl-[acyl-carrier protein] + Methanol (R09725, EC 3.1.1.85). Catalysed by pimeloyl-[acyl-carrier protein] methyl ester esterase: LI66_21025.

## Riboflavin biosynthesis, plants and bacteria, GTP => riboflavin/FMN/FAD (module M00125, complete in this genome)
1. GTP <=> 2,5-Diamino-6-(5-phospho-D-ribosylamino)pyrimidin-4(3H)-one. GTP + 4 H2O <=> Formate + 2,5-Diamino-6-(5-phospho-D-ribosylamino)pyrimidin-4(3H)-one + 2 Orthophosphate (R00425, EC 3.5.4.25). Catalysed by GTP cyclohydrolase II: ribA (LI66_12190).
2. 2,5-Diamino-6-(5-phospho-D-ribosylamino)pyrimidin-4(3H)-one <=> 5-Amino-6-(5'-phosphoribosylamino)uracil. 2,5-Diamino-6-(5-phospho-D-ribosylamino)pyrimidin-4(3H)-one + H2O <=> 5-Amino-6-(5'-phosphoribosylamino)uracil + Ammonia (R03459, EC 3.5.4.26). Catalysed by diaminohydroxyphosphoribosylaminopyrimidine deaminase / 5-amino-6-(5-phosphoribosylamino)uracil reductase: ribD (LI66_04755).
3. 5-Amino-6-(5'-phosphoribosylamino)uracil <=> 5-Amino-6-(5'-phospho-D-ribitylamino)uracil. 5-Amino-6-(5'-phospho-D-ribitylamino)uracil + NADP+ <=> 5-Amino-6-(5'-phosphoribosylamino)uracil + NADPH + H+ (R03458, EC 1.1.1.193). Catalysed by diaminohydroxyphosphoribosylaminopyrimidine deaminase / 5-amino-6-(5-phosphoribosylamino)uracil reductase: ribD.
4. 5-Amino-6-(5'-phospho-D-ribitylamino)uracil <=> 5-Amino-6-(1-D-ribitylamino)uracil. 5-Amino-6-(5'-phospho-D-ribitylamino)uracil + H2O <=> 5-Amino-6-(1-D-ribitylamino)uracil + Orthophosphate (R07280, EC 3.1.3.104). Catalysed by FMN hydrolase / 5-amino-6-(5-phospho-D-ribitylamino)uracil phosphatase: LI66_07090; FMN hydrolase / 5-amino-6-(5-phospho-D-ribitylamino)uracil phosphatase: LI66_00955.
5. New starting compound: D-Ribulose 5-phosphate <=> L-3,4-Dihydroxybutan-2-one 4-phosphate. D-Ribulose 5-phosphate <=> L-3,4-Dihydroxybutan-2-one 4-phosphate + Formate (R07281, EC 4.1.99.12). Catalysed by 3,4-dihydroxy 2-butanone 4-phosphate synthase: ribB (LI66_19340).
6. 5-Amino-6-(1-D-ribitylamino)uracil + L-3,4-Dihydroxybutan-2-one 4-phosphate <=> 6,7-Dimethyl-8-(D-ribityl)lumazine. 5-Amino-6-(1-D-ribitylamino)uracil + L-3,4-Dihydroxybutan-2-one 4-phosphate <=> 6,7-Dimethyl-8-(D-ribityl)lumazine + 2 H2O + Orthophosphate (R04457, EC 2.5.1.78). Catalysed by 6,7-dimethyl-8-ribityllumazine synthase: ribH (LI66_04760).
7. 6,7-Dimethyl-8-(D-ribityl)lumazine <=> Riboflavin. 2 6,7-Dimethyl-8-(D-ribityl)lumazine <=> Riboflavin + 5-Amino-6-(1-D-ribitylamino)uracil (R00066, EC 2.5.1.9). Catalysed by riboflavin synthase: LI66_09525.
8. Riboflavin <=> FMN. ATP + Riboflavin <=> ADP + FMN (R00549, EC 2.7.1.26). Catalysed by riboflavin kinase / FMN adenylyltransferase: LI66_03425.
9. FMN <=> FAD. ATP + FMN <=> Diphosphate + FAD (R00161, EC 2.7.7.2). Catalysed by riboflavin kinase / FMN adenylyltransferase: LI66_03425.

## Menaquinone biosynthesis, chorismate (+ polyprenyl-PP) => menaquinol (module M00116, complete in this genome)
1. Chorismate <=> Isochorismate (R01717, EC 5.4.4.2). Catalysed by isochorismate synthase: LI66_05670; menaquinone-specific isochorismate synthase: LI66_15270.
2. Isochorismate <=> 2-Succinyl-5-enolpyruvyl-6-hydroxy-3-cyclohexene-1-carboxylate. Isochorismate + 2-Oxoglutarate <=> 2-Succinyl-5-enolpyruvyl-6-hydroxy-3-cyclohexene-1-carboxylate + CO2 (R08165, EC 2.2.1.9). Catalysed by 2-succinyl-5-enolpyruvyl-6-hydroxy-3-cyclohexene-1-carboxylate synthase: LI66_15265.
3. 2-Succinyl-5-enolpyruvyl-6-hydroxy-3-cyclohexene-1-carboxylate <=> (1R,6R)-6-Hydroxy-2-succinylcyclohexa-2,4-diene-1-carboxylate. 2-Succinyl-5-enolpyruvyl-6-hydroxy-3-cyclohexene-1-carboxylate <=> (1R,6R)-6-Hydroxy-2-succinylcyclohexa-2,4-diene-1-carboxylate + Pyruvate (R08166, EC 4.2.99.20). Catalysed by 2-succinyl-6-hydroxy-2,4-cyclohexadiene-1-carboxylate synthase: LI66_15260.
4. (1R,6R)-6-Hydroxy-2-succinylcyclohexa-2,4-diene-1-carboxylate <=> 2-Succinylbenzoate. 2-Succinylbenzoate + H2O <=> (1R,6R)-6-Hydroxy-2-succinylcyclohexa-2,4-diene-1-carboxylate (R04031, EC 4.2.1.113). Catalysed by o-succinylbenzoate synthase: LI66_15250.
5. 2-Succinylbenzoate <=> 2-Succinylbenzoyl-CoA. ATP + 2-Succinylbenzoate + CoA <=> AMP + Diphosphate + 2-Succinylbenzoyl-CoA (R04030, EC 6.2.1.26). Catalysed by o-succinylbenzoate---CoA ligase: LI66_15245.
6. 2-Succinylbenzoyl-CoA <=> 1,4-Dihydroxy-2-naphthoyl-CoA. 2-Succinylbenzoyl-CoA <=> 1,4-Dihydroxy-2-naphthoyl-CoA + H2O (R07263, EC 4.1.3.36). Catalysed by naphthoate synthase: LI66_15255.
7. 1,4-Dihydroxy-2-naphthoyl-CoA <=> 1,4-Dihydroxy-2-naphthoate. 1,4-Dihydroxy-2-naphthoyl-CoA + H2O <=> 1,4-Dihydroxy-2-naphthoate + CoA (R07262, EC 3.1.2.28). Catalysed by 1,4-dihydroxy-2-naphthoyl-CoA hydrolase: LI66_09270.
8. 1,4-Dihydroxy-2-naphthoate + all-trans-Polyprenyl diphosphate <=> Demethylmenaquinol. all-trans-Polyprenyl diphosphate + 1,4-Dihydroxy-2-naphthoate <=> Demethylmenaquinol + Diphosphate + CO2 (R10757, EC 2.5.1.74). Catalysed by 1,4-dihydroxy-2-naphthoate polyprenyltransferase: LI66_22245.
9. Demethylmenaquinol <=> Menaquinol. Demethylmenaquinol + S-Adenosyl-L-methionine <=> Menaquinol + S-Adenosyl-L-homocysteine (R09736, EC 2.1.1.163). Catalysed by demethylmenaquinone methyltransferase / 2-methoxy-6-polyprenyl-1,4-benzoquinol methylase: ubiE (LI66_01040).

## Ubiquinone biosynthesis, prokaryotes, chorismate (+ polyprenyl-PP) => ubiquinol (module M00117, complete in this genome)
1. Chorismate <=> 4-Hydroxybenzoate. 4-Hydroxybenzoate + Pyruvate <=> Chorismate (R01302, EC 4.1.3.40). Catalysed by chorismate lyase: ubiC (LI66_01510).
2. 4-Hydroxybenzoate + all-trans-Polyprenyl diphosphate <=> 4-Hydroxy-3-polyprenylbenzoate. all-trans-Polyprenyl diphosphate + 4-Hydroxybenzoate <=> 4-Hydroxy-3-polyprenylbenzoate + Diphosphate (R05000, EC 2.5.1.39). Catalysed by 4-hydroxybenzoate polyprenyltransferase: ubiA (LI66_01515).
3. 4-Hydroxy-3-polyprenylbenzoate <=> 2-Polyprenylphenol. 2-Polyprenylphenol + CO2 <=> 4-Hydroxy-3-polyprenylbenzoate (R04985, EC 4.1.1.98). Catalysed by 4-hydroxy-3-polyprenylbenzoate decarboxylase: LI66_01080; flavin prenyltransferase: LI66_15495, LI66_17785.
4. 2-Polyprenylphenol <=> 2-Polyprenyl-6-hydroxyphenol. 2-Polyprenylphenol + NADPH + H+ + Oxygen <=> 2-Polyprenyl-6-hydroxyphenol + NADP+ + H2O (R08768, EC 1.14.13.240). Catalysed by 2-polyprenylphenol 6-hydroxylase: LI66_18550.
5. 2-Polyprenyl-6-hydroxyphenol <=> 2-Polyprenyl-6-methoxyphenol. 2-Polyprenyl-6-hydroxyphenol + S-Adenosyl-L-methionine <=> 2-Polyprenyl-6-methoxyphenol + S-Adenosyl-L-homocysteine (R08769, EC 2.1.1.222). Catalysed by 2-polyprenyl-6-hydroxyphenyl methylase / 3-demethylubiquinone-9 3-methyltransferase: LI66_15165.
6. 2-Polyprenyl-6-methoxyphenol <=> 2-Methoxy-6-all-trans-polyprenyl-1,4-benzoquinol. 2-Polyprenyl-6-methoxyphenol + Oxygen <=> 2-Methoxy-6-all-trans-polyprenyl-1,4-benzoquinol + H2O (R12658, EC 1.14.13.-). Catalysed by 2-octaprenyl-6-methoxyphenol hydroxylase: LI66_18555.
7. 2-Methoxy-6-all-trans-polyprenyl-1,4-benzoquinol <=> 5-Methoxy-2-methyl-3-(all-trans-polyprenyl)benzene-1,4-diol. S-Adenosyl-L-methionine + 2-Methoxy-6-all-trans-polyprenyl-1,4-benzoquinol <=> S-Adenosyl-L-homocysteine + 5-Methoxy-2-methyl-3-(all-trans-polyprenyl)benzene-1,4-diol (R09737, EC 2.1.1.201). Catalysed by demethylmenaquinone methyltransferase / 2-methoxy-6-polyprenyl-1,4-benzoquinol methylase: ubiE.
8. 5-Methoxy-2-methyl-3-(all-trans-polyprenyl)benzene-1,4-diol <=> 3-Demethylubiquinol. 5-Methoxy-2-methyl-3-(all-trans-polyprenyl)benzene-1,4-diol + Reduced acceptor + Oxygen <=> 3-Demethylubiquinol + Acceptor + H2O (R12067, EC 1.14.99.60). Catalysed by 3-demethoxyubiquinol 3-hydroxylase: ubiF (LI66_06040).
9. 3-Demethylubiquinol <=> Ubiquinol. S-Adenosyl-L-methionine + 3-Demethylubiquinol <=> S-Adenosyl-L-homocysteine + Ubiquinol (R12657, EC 2.1.1.64). Catalysed by 2-polyprenyl-6-hydroxyphenyl methylase / 3-demethylubiquinone-9 3-methyltransferase: LI66_15165.

## C5 isoprenoid biosynthesis, non-mevalonate pathway (module M00096, complete in this genome)
1. D-Glyceraldehyde 3-phosphate + Pyruvate <=> 1-Deoxy-D-xylulose 5-phosphate. Pyruvate + D-Glyceraldehyde 3-phosphate <=> 1-Deoxy-D-xylulose 5-phosphate + CO2 (R05636, EC 2.2.1.7). Catalysed by 1-deoxy-D-xylulose-5-phosphate synthase: LI66_04780.
2. 1-Deoxy-D-xylulose 5-phosphate <=> 2-C-Methyl-D-erythritol 4-phosphate. 2-C-Methyl-D-erythritol 4-phosphate + NADP+ <=> 1-Deoxy-D-xylulose 5-phosphate + NADPH + H+ (R05688, EC 1.1.1.267). Catalysed by 1-deoxy-D-xylulose-5-phosphate reductoisomerase: LI66_04090.
3. 2-C-Methyl-D-erythritol 4-phosphate <=> 4-(Cytidine 5'-diphospho)-2-C-methyl-D-erythritol. 2-C-Methyl-D-erythritol 4-phosphate + CTP <=> 4-(Cytidine 5'-diphospho)-2-C-methyl-D-erythritol + Diphosphate (R05633, EC 2.7.7.60). Catalysed by 2-C-methyl-D-erythritol 4-phosphate cytidylyltransferase: LI66_17840.
4. 4-(Cytidine 5'-diphospho)-2-C-methyl-D-erythritol <=> 2-Phospho-4-(cytidine 5'-diphospho)-2-C-methyl-D-erythritol. 4-(Cytidine 5'-diphospho)-2-C-methyl-D-erythritol + ATP <=> 2-Phospho-4-(cytidine 5'-diphospho)-2-C-methyl-D-erythritol + ADP (R05634, EC 2.7.1.148). Catalysed by 4-diphosphocytidyl-2-C-methyl-D-erythritol kinase: LI66_12580.
5. 2-Phospho-4-(cytidine 5'-diphospho)-2-C-methyl-D-erythritol <=> 2-C-Methyl-D-erythritol 2,4-cyclodiphosphate. 2-Phospho-4-(cytidine 5'-diphospho)-2-C-methyl-D-erythritol <=> 2-C-Methyl-D-erythritol 2,4-cyclodiphosphate + CMP (R05637, EC 4.6.1.12). Catalysed by 2-C-methyl-D-erythritol 2,4-cyclodiphosphate synthase: ispF (LI66_17835).
6. 2-C-Methyl-D-erythritol 2,4-cyclodiphosphate <=> 1-Hydroxy-2-methyl-2-butenyl 4-diphosphate. 2-C-Methyl-D-erythritol 2,4-cyclodiphosphate + 2 Reduced ferredoxin <=> 1-Hydroxy-2-methyl-2-butenyl 4-diphosphate + H2O + 2 Oxidized ferredoxin (R08689, EC 1.17.7.1). Catalysed by (E)-4-hydroxy-3-methylbut-2-enyl-diphosphate synthase: LI66_16175. Alternatively: 1-Hydroxy-2-methyl-2-butenyl 4-diphosphate + H2O + Oxidized flavodoxin <=> 2-C-Methyl-D-erythritol 2,4-cyclodiphosphate + Reduced flavodoxin (R10859, EC 1.17.7.3). Catalysed by (E)-4-hydroxy-3-methylbut-2-enyl-diphosphate synthase: LI66_16175.
7. 1-Hydroxy-2-methyl-2-butenyl 4-diphosphate <=> Isopentenyl diphosphate. 1-Hydroxy-2-methyl-2-butenyl 4-diphosphate + 2 Reduced ferredoxin + 2 H+ <=> Isopentenyl diphosphate + 2 Oxidized ferredoxin + H2O (R05884, EC 1.17.7.4). Catalysed by 4-hydroxy-3-methylbut-2-en-1-yl diphosphate reductase: ispH (LI66_03445).
8. Isopentenyl diphosphate <=> Dimethylallyl diphosphate (R01123, EC 5.3.3.2). Catalysed by isopentenyl-diphosphate Delta-isomerase: LI66_18435.

## Phenylacetate degradation, phenylaxetate => acetyl-CoA/succinyl-CoA (module M00878, complete in this genome)
1. Phenylacetic acid <=> Phenylacetyl-CoA. ATP + Phenylacetic acid + CoA <=> AMP + Diphosphate + Phenylacetyl-CoA (R02539, EC 6.2.1.30). Catalysed by phenylacetate-CoA ligase: LI66_10295.
2. Phenylacetyl-CoA <=> 2-(1,2-Epoxy-1,2-dihydrophenyl)acetyl-CoA. Phenylacetyl-CoA + Oxygen + NADPH + H+ <=> 2-(1,2-Epoxy-1,2-dihydrophenyl)acetyl-CoA + H2O + NADP+ (R09838, EC 1.14.13.149). Catalysed by ring-1,2-phenylacetyl-CoA epoxidase subunit PaaA: paaA (LI66_10245); ring-1,2-phenylacetyl-CoA epoxidase subunit PaaB: paaB (LI66_10250); ring-1,2-phenylacetyl-CoA epoxidase subunit PaaC: LI66_10255; ring-1,2-phenylacetyl-CoA epoxidase subunit PaaD: LI66_10260; ring-1,2-phenylacetyl-CoA epoxidase subunit PaaE: LI66_10265.
3. 2-(1,2-Epoxy-1,2-dihydrophenyl)acetyl-CoA <=> 2-Oxepin-2(3H)-ylideneacetyl-CoA (R09837, EC 5.3.3.18). Catalysed by 2-(1,2-epoxy-1,2-dihydrophenyl)acetyl-CoA isomerase: LI66_10275.
4. 2-Oxepin-2(3H)-ylideneacetyl-CoA <=> 3-Oxo-5,6-dehydrosuberyl-CoA semialdehyde. 2-Oxepin-2(3H)-ylideneacetyl-CoA + H2O <=> 3-Oxo-5,6-dehydrosuberyl-CoA semialdehyde (R09836, EC 3.3.2.12). Catalysed by oxepin-CoA hydrolase / 3-oxo-5,6-dehydrosuberyl-CoA semialdehyde dehydrogenase: LI66_10240.
5. 3-Oxo-5,6-dehydrosuberyl-CoA semialdehyde <=> 3-Oxo-5,6-dehydrosuberyl-CoA. 3-Oxo-5,6-dehydrosuberyl-CoA semialdehyde + NADP+ + H2O <=> 3-Oxo-5,6-dehydrosuberyl-CoA + NADPH + H+ (R09820, EC 1.2.1.91). Catalysed by oxepin-CoA hydrolase / 3-oxo-5,6-dehydrosuberyl-CoA semialdehyde dehydrogenase: LI66_10240.
6. 3-Oxo-5,6-dehydrosuberyl-CoA <=> 5-Carboxy-2-pentenoyl-CoA. 3-Oxo-5,6-dehydrosuberyl-CoA + CoA <=> 5-Carboxy-2-pentenoyl-CoA + Acetyl-CoA (R09839, EC 2.3.1.223). Catalysed by 3-oxo-5,6-didehydrosuberyl-CoA/3-oxoadipyl-CoA thiolase: LI66_10290; 2-(1,2-epoxy-1,2-dihydrophenyl)acetyl-CoA isomerase: LI66_10275.
7. 5-Carboxy-2-pentenoyl-CoA <=> (3S)-3-Hydroxyadipyl-CoA. 5-Carboxy-2-pentenoyl-CoA + H2O <=> (3S)-3-Hydroxyadipyl-CoA (R06942, EC 4.2.1.17). Catalysed by enoyl-CoA hydratase: LI66_10270; 3-hydroxyacyl-CoA dehydrogenase / enoyl-CoA hydratase / 3-hydroxybutyryl-CoA epimerase: fadJ; 3-hydroxyacyl-CoA dehydrogenase / enoyl-CoA hydratase / 3-hydroxybutyryl-CoA epimerase / enoyl-CoA isomerase: fadB.
8. (3S)-3-Hydroxyadipyl-CoA <=> 3-Oxoadipyl-CoA. (3S)-3-Hydroxyadipyl-CoA + NAD+ <=> 3-Oxoadipyl-CoA + NADH + H+ (R06941, EC 1.1.1.157, 1.1.1.35). Catalysed by 3-hydroxybutyryl-CoA dehydrogenase: LI66_10280; 3-hydroxyacyl-CoA dehydrogenase / enoyl-CoA hydratase / 3-hydroxybutyryl-CoA epimerase: fadJ; 3-hydroxyacyl-CoA dehydrogenase / enoyl-CoA hydratase / 3-hydroxybutyryl-CoA epimerase / enoyl-CoA isomerase: fadB.
9. 3-Oxoadipyl-CoA <=> Succinyl-CoA. Succinyl-CoA + Acetyl-CoA <=> CoA + 3-Oxoadipyl-CoA (R00829, EC 2.3.1.16, 2.3.1.174). Catalysed by acetyl-CoA acyltransferase: fadI, fadA; 3-oxo-5,6-didehydrosuberyl-CoA/3-oxoadipyl-CoA thiolase: LI66_10290.

## Thiamine biosynthesis, prokaryotes, AIR (+ DXP/tyrosine) => TMP/TPP (module M00127, complete in this genome)
1. Sulfur-carrier protein <=> Adenylyl-[sulfur-carrier protein]. Sulfur-carrier protein + ATP <=> Adenylyl-[sulfur-carrier protein] + Diphosphate (R07459, EC 2.7.7.73). Catalysed by sulfur carrier protein ThiS adenylyltransferase: LI66_01310.
2. Adenylyl-[sulfur-carrier protein] <=> Thiocarboxy-[sulfur-carrier protein]. [Enzyme]-S-sulfanylcysteine + Adenylyl-[sulfur-carrier protein] + Reduced acceptor <=> AMP + Thiocarboxy-[sulfur-carrier protein] + [Enzyme]-cysteine + Acceptor (R07461, EC 2.8.1.4). Catalysed by tRNA uracil 4-sulfurtransferase: LI66_04795.
3. New starting compound: L-Tyrosine <=> Iminoglycine. L-Tyrosine + S-Adenosyl-L-methionine + Reduced acceptor <=> Iminoglycine + 4-Cresol + 5'-Deoxyadenosine + L-Methionine + Acceptor (R10246, EC 4.1.99.19). Catalysed by 2-iminoacetate synthase: thiH (LI66_01295).
4. 1-Deoxy-D-xylulose 5-phosphate + Iminoglycine + Thiocarboxy-[sulfur-carrier protein] <=> 2-[(2R,5Z)-2-Carboxy-4-methylthiazol-5(2H)-ylidene]ethyl phosphate. 1-Deoxy-D-xylulose 5-phosphate + Iminoglycine + Thiocarboxy-[sulfur-carrier protein] <=> 2-[(2R,5Z)-2-Carboxy-4-methylthiazol-5(2H)-ylidene]ethyl phosphate + Sulfur-carrier protein + 2 H2O (R10247, EC 2.8.1.10). Catalysed by thiazole synthase: LI66_01300.
5. 2-[(2R,5Z)-2-Carboxy-4-methylthiazol-5(2H)-ylidene]ethyl phosphate <=> 2-(2-Carboxy-4-methylthiazol-5-yl)ethyl phosphate. Reaction R09977. No gene is listed for this step.
6. New starting compound: Aminoimidazole ribotide <=> 4-Amino-2-methyl-5-(phosphooxymethyl)pyrimidine. Aminoimidazole ribotide + S-Adenosyl-L-methionine <=> 4-Amino-2-methyl-5-(phosphooxymethyl)pyrimidine + 5'-Deoxyadenosine + L-Methionine + Formate + CO (R03472, EC 4.1.99.17). Catalysed by phosphomethylpyrimidine synthase: LI66_01320.
7. 4-Amino-2-methyl-5-(phosphooxymethyl)pyrimidine <=> 4-Amino-5-hydroxymethyl-2-methylpyrimidine diphosphate. ATP + 4-Amino-2-methyl-5-(phosphooxymethyl)pyrimidine <=> ADP + 4-Amino-5-hydroxymethyl-2-methylpyrimidine diphosphate (R04509, EC 2.7.4.7). Catalysed by hydroxymethylpyrimidine/phosphomethylpyrimidine kinase: LI66_14715.
8. 4-Amino-5-hydroxymethyl-2-methylpyrimidine diphosphate + 2-(2-Carboxy-4-methylthiazol-5-yl)ethyl phosphate <=> Thiamin monophosphate. 4-Amino-5-hydroxymethyl-2-methylpyrimidine diphosphate + 2-(2-Carboxy-4-methylthiazol-5-yl)ethyl phosphate <=> Thiamin monophosphate + Diphosphate + CO2 (R10712, EC 2.5.1.3). Catalysed by thiamine-phosphate pyrophosphorylase: LI66_01315.
9. Thiamin monophosphate <=> Thiamin diphosphate. ATP + Thiamin monophosphate <=> ADP + Thiamin diphosphate (R00617, EC 2.7.4.16). Catalysed by thiamine-monophosphate kinase: LI66_04770.

## Deoxyribonucleotide biosynthesis, ADP/GDP/CDP/UDP => dATP/dGTP/dCTP/dUTP (module M00053, complete in this genome)
1. ADP <=> dADP. dADP + Thioredoxin disulfide + H2O <=> Thioredoxin + ADP (R02017, EC 1.17.4.1). Catalysed by ribonucleoside-diphosphate reductase alpha chain: LI66_15170, LI66_17440, LI66_23650; ribonucleoside-diphosphate reductase beta chain: LI66_15175, LI66_17445, LI66_23645.
2. dADP <=> dATP. ATP + dADP <=> ADP + dATP (R01137, EC 2.7.4.6). Catalysed by nucleoside-diphosphate kinase: LI66_16190.
3. New starting compound: GDP <=> dGDP. dGDP + Thioredoxin disulfide + H2O <=> GDP + Thioredoxin (R02019, EC 1.17.4.1). Catalysed by ribonucleoside-diphosphate reductase alpha chain: LI66_15170, LI66_17440, LI66_23650; ribonucleoside-diphosphate reductase beta chain: LI66_15175, LI66_17445, LI66_23645.
4. dGDP <=> dGTP. ATP + dGDP <=> ADP + dGTP (R01857, EC 2.7.4.6). Catalysed by nucleoside-diphosphate kinase: LI66_16190.
5. New starting compound: CDP <=> dCDP. dCDP + Thioredoxin disulfide + H2O <=> Thioredoxin + CDP (R02024, EC 1.17.4.1). Catalysed by ribonucleoside-diphosphate reductase alpha chain: LI66_15170, LI66_17440, LI66_23650; ribonucleoside-diphosphate reductase beta chain: LI66_15175, LI66_17445, LI66_23645.
6. dCDP <=> dCTP. ATP + dCDP <=> ADP + dCTP (R02326, EC 2.7.4.6). Catalysed by nucleoside-diphosphate kinase: LI66_16190.
7. New starting compound: UDP <=> dUDP. dUDP + Thioredoxin disulfide + H2O <=> Thioredoxin + UDP (R02018, EC 1.17.4.1). Catalysed by ribonucleoside-diphosphate reductase alpha chain: LI66_15170, LI66_17440, LI66_23650; ribonucleoside-diphosphate reductase beta chain: LI66_15175, LI66_17445, LI66_23645.
8. dUDP <=> dUTP. ATP + dUDP <=> ADP + dUTP (R02331, EC 2.7.4.6). Catalysed by nucleoside-diphosphate kinase: LI66_16190.

## Gluconeogenesis, oxaloacetate => fructose-6P (module M00003, complete in this genome)
1. Oxaloacetate <=> Phosphoenolpyruvate. ATP + Oxaloacetate <=> ADP + Phosphoenolpyruvate + CO2 (R00341, EC 4.1.1.49). Catalysed by phosphoenolpyruvate carboxykinase (ATP): LI66_20985.
2. Phosphoenolpyruvate <=> 2-Phospho-D-glycerate. Reaction R00658 (eno), as in step 9 of module M00001.
3. 2-Phospho-D-glycerate <=> 3-Phospho-D-glycerate. Reaction R01518 (gpmA, LI66_00765, LI66_03320), as in step 8 of module M00001.
4. 3-Phospho-D-glycerate <=> 3-Phospho-D-glyceroyl phosphate. Reaction R01512 (LI66_18615), as in step 7 of module M00001.
5. 3-Phospho-D-glyceroyl phosphate <=> D-Glyceraldehyde 3-phosphate. Reaction R01061 (LI66_08895, LI66_12920), as in step 6 of module M00001.
6. D-Glyceraldehyde 3-phosphate <=> Glycerone phosphate. Reaction R01015 (LI66_22290), as in step 5 of module M00001.
7. Glycerone phosphate + D-Glyceraldehyde 3-phosphate <=> D-Fructose 1,6-bisphosphate. Reaction R01068 (LI66_01720, LI66_18610, LI66_14690), as in step 4 of module M00001.
8. D-Fructose 1,6-bisphosphate <=> D-Fructose 6-phosphate. D-Fructose 1,6-bisphosphate + H2O <=> D-Fructose 6-phosphate + Orthophosphate (R00762, EC 3.1.3.11). Catalysed by fructose-1,6-bisphosphatase II: LI66_22270; fructose-1,6-bisphosphatase I: LI66_02375.

## Siroheme biosynthesis, glutamyl-tRNA => siroheme (module M00846, complete in this genome)
1. L-Glutamyl-tRNA(Glu) <=> (S)-4-Amino-5-oxopentanoate. Reaction R04109 (hemA), as in step 2 of module M00121.
2. (S)-4-Amino-5-oxopentanoate <=> 5-Aminolevulinate. Reaction R02272 (LI66_04005), as in step 3 of module M00121.
3. 5-Aminolevulinate <=> Porphobilinogen. Reaction R00036 (LI66_04535), as in step 4 of module M00121.
4. Porphobilinogen <=> Hydroxymethylbilane. Reaction R00084 (hemC), as in step 5 of module M00121.
5. Hydroxymethylbilane <=> Uroporphyrinogen III. Reaction R03165 (hemD), as in step 6 of module M00121.
6. Uroporphyrinogen III <=> Precorrin 2. 2 S-Adenosyl-L-methionine + Uroporphyrinogen III <=> 2 S-Adenosyl-L-homocysteine + Precorrin 2 (R03194, EC 2.1.1.107). Catalysed by uroporphyrin-III C-methyltransferase / precorrin-2 dehydrogenase / sirohydrochlorin ferrochelatase: LI66_17870, cysG (LI66_20870); uroporphyrin-III C-methyltransferase: LI66_00910.
7. Precorrin 2 <=> Sirohydrochlorin. Precorrin 2 + NAD+ <=> Sirohydrochlorin + NADH + H+ (R03947, EC 1.3.1.76). Catalysed by uroporphyrin-III C-methyltransferase / precorrin-2 dehydrogenase / sirohydrochlorin ferrochelatase: LI66_17870, cysG.
8. Sirohydrochlorin <=> Siroheme. Siroheme + 2 H+ <=> Fe2+ + Sirohydrochlorin (R02864, EC 4.99.1.4). Catalysed by uroporphyrin-III C-methyltransferase / precorrin-2 dehydrogenase / sirohydrochlorin ferrochelatase: LI66_17870, cysG.

## Ubiquinone biosynthesis, O2-independent, prokaryotes, chorismate (+ polyprenyl-PP) => ubiquinol (module M00989, complete in this genome)
1. Chorismate <=> 4-Hydroxybenzoate. Reaction R01302 (ubiC), as in step 1 of module M00117.
2. 4-Hydroxybenzoate + all-trans-Polyprenyl diphosphate <=> 4-Hydroxy-3-polyprenylbenzoate. Reaction R05000 (ubiA), as in step 2 of module M00117.
3. 4-Hydroxy-3-polyprenylbenzoate <=> 2-Polyprenylphenol. Reaction R04985 (LI66_01080, LI66_15495, LI66_17785), as in step 3 of module M00117.
4. 2-Polyprenylphenol <=> 2-Polyprenyl-6-hydroxyphenol. 2-Polyprenylphenol + Prephenate + Acceptor <=> 2-Polyprenyl-6-hydroxyphenol + Phenylpyruvate + CO2 + Reduced acceptor (R13439, EC 1.97.1.15). Catalysed by 2-(all-trans-polyprenyl)phenol 6-hydroxylase (prephenate) UbiU: LI66_19850; 2-(all-trans-polyprenyl)phenol 6-hydroxylase (prephenate) UbiV: LI66_19855.
5. 2-Polyprenyl-6-hydroxyphenol <=> 2-Polyprenyl-6-methoxyphenol. Reaction R08769 (LI66_15165), as in step 5 of module M00117.
6. 2-Polyprenyl-6-methoxyphenol <=> 2-Methoxy-6-all-trans-polyprenyl-1,4-benzoquinol. 2-Polyprenyl-6-methoxyphenol + Prephenate + Acceptor <=> 2-Methoxy-6-all-trans-polyprenyl-1,4-benzoquinol + Phenylpyruvate + CO2 + Reduced acceptor (R13440, EC 1.97.1.15). Catalysed by 2-(all-trans-polyprenyl)phenol 6-hydroxylase (prephenate) UbiU: LI66_19850; 2-(all-trans-polyprenyl)phenol 6-hydroxylase (prephenate) UbiV: LI66_19855.
7. 2-Methoxy-6-all-trans-polyprenyl-1,4-benzoquinol <=> 5-Methoxy-2-methyl-3-(all-trans-polyprenyl)benzene-1,4-diol. Reaction R09737 (ubiE), as in step 7 of module M00117.
8. 5-Methoxy-2-methyl-3-(all-trans-polyprenyl)benzene-1,4-diol <=> 3-Demethylubiquinol. 5-Methoxy-2-methyl-3-(all-trans-polyprenyl)benzene-1,4-diol + Prephenate + Acceptor <=> 3-Demethylubiquinol + Phenylpyruvate + CO2 + Reduced acceptor (R13441, EC 1.97.1.15). Catalysed by 2-(all-trans-polyprenyl)phenol 6-hydroxylase (prephenate) UbiU: LI66_19850; 2-(all-trans-polyprenyl)phenol 6-hydroxylase (prephenate) UbiV: LI66_19855.
9. 3-Demethylubiquinol <=> Ubiquinol. Reaction R12657 (LI66_15165), as in step 9 of module M00117.

## PreQ1 biosynthesis, GTP => 7-Aminomethyl-7-deazaguanine (module M00988, complete in this genome)
1. GTP <=> Formamidopyrimidine nucleoside triphosphate. Reaction R00428 (folE), as in step 1 of module M00126.
2. Formamidopyrimidine nucleoside triphosphate <=> 2,5-Diaminopyrimidine nucleoside triphosphate. Reaction R05046 (folE), as in step 2 of module M00126.
3. 2,5-Diaminopyrimidine nucleoside triphosphate <=> 2,5-Diamino-6-(5'-triphosphoryl-3',4'-trihydroxy-2'-oxopentyl)-amino-4-oxopyrimidine. Reaction R05048 (folE), as in step 3 of module M00126.
4. 2,5-Diamino-6-(5'-triphosphoryl-3',4'-trihydroxy-2'-oxopentyl)-amino-4-oxopyrimidine <=> 7,8-Dihydroneopterin 3'-triphosphate. Reaction R04639 (folE), as in step 4 of module M00126.
5. 7,8-Dihydroneopterin 3'-triphosphate <=> 6-Carboxy-5,6,7,8-tetrahydropterin. 7,8-Dihydroneopterin 3'-triphosphate + H2O <=> 6-Carboxy-5,6,7,8-tetrahydropterin + Acetaldehyde + Triphosphate (R09959, EC 4.1.2.50). Catalysed by 6-pyruvoyltetrahydropterin/6-carboxytetrahydropterin synthase: LI66_17895.
6. 6-Carboxy-5,6,7,8-tetrahydropterin <=> 7-Carboxy-7-carbaguanine. 6-Carboxy-5,6,7,8-tetrahydropterin <=> 7-Carboxy-7-carbaguanine + Ammonia (R10002, EC 4.3.99.3). Catalysed by 7-carboxy-7-deazaguanine synthase: LI66_17915.
7. 7-Carboxy-7-carbaguanine <=> 7-Cyano-7-carbaguanine. 2 ATP + Ammonia + 7-Carboxy-7-carbaguanine <=> 2 AMP + 2 Diphosphate + 7-Cyano-7-carbaguanine (R09978, EC 6.3.4.20). Catalysed by 7-cyano-7-deazaguanine synthase: LI66_04960.
8. 7-Cyano-7-carbaguanine <=> 7-Aminomethyl-7-carbaguanine. 7-Aminomethyl-7-carbaguanine + 2 NADP+ <=> 7-Cyano-7-carbaguanine + 2 NADPH + 2 H+ (R07605, EC 1.7.1.13). Catalysed by 7-cyano-7-deazaguanine reductase: queF (LI66_18010).

## Shikimate pathway, phosphoenolpyruvate + erythrose-4P => chorismate (module M00022, complete in this genome)
1. Phosphoenolpyruvate + D-Erythrose 4-phosphate <=> 2-Dehydro-3-deoxy-D-arabino-heptonate 7-phosphate. Phosphoenolpyruvate + D-Erythrose 4-phosphate + H2O <=> 2-Dehydro-3-deoxy-D-arabino-heptonate 7-phosphate + Orthophosphate (R01826, EC 2.5.1.54). Catalysed by 3-deoxy-7-phosphoheptulonate synthase: LI66_06390, LI66_09235, LI66_16790.
2. 2-Dehydro-3-deoxy-D-arabino-heptonate 7-phosphate <=> 3-Dehydroquinate. 2-Dehydro-3-deoxy-D-arabino-heptonate 7-phosphate <=> 3-Dehydroquinate + Orthophosphate (R03083, EC 4.2.3.4). Catalysed by 3-dehydroquinate synthase: aroB (LI66_20905).
3. 3-Dehydroquinate <=> 3-Dehydroshikimate. 3-Dehydroquinate <=> 3-Dehydroshikimate + H2O (R03084, EC 4.2.1.10). Catalysed by 3-dehydroquinate dehydratase II: LI66_20345.
4. 3-Dehydroshikimate <=> Shikimate. Shikimate + NADP+ <=> 3-Dehydroshikimate + NADPH + H+ (R02413, EC 1.1.1.25). Catalysed by shikimate dehydrogenase: LI66_20460.
5. Shikimate <=> Shikimate 3-phosphate. ATP + Shikimate <=> ADP + Shikimate 3-phosphate (R02412, EC 2.7.1.71). Catalysed by shikimate kinase: LI66_04620, aroK (LI66_20910).
6. Shikimate 3-phosphate <=> 5-O-(1-Carboxyvinyl)-3-phosphoshikimate. Phosphoenolpyruvate + Shikimate 3-phosphate <=> Orthophosphate + 5-O-(1-Carboxyvinyl)-3-phosphoshikimate (R03460, EC 2.5.1.19). Catalysed by 3-phosphoshikimate 1-carboxyvinyltransferase: LI66_07510.
7. 5-O-(1-Carboxyvinyl)-3-phosphoshikimate <=> Chorismate. 5-O-(1-Carboxyvinyl)-3-phosphoshikimate <=> Chorismate + Orthophosphate (R01714, EC 4.2.3.5). Catalysed by chorismate synthase: LI66_15585.

## NAD biosynthesis, aspartate => quinolinate => NAD (module M00115, complete in this genome)
1. L-Aspartate <=> Iminoaspartate. L-Aspartate + Oxygen <=> Iminoaspartate + Hydrogen peroxide (R00481, EC 1.4.3.16). Catalysed by L-aspartate oxidase: LI66_16460. Alternatively: L-Aspartate + NAD+ <=> Iminoaspartate + NADH + H+ (R07410, EC 1.4.1.21). Catalysed by aspartate dehydrogenase: LI66_18645. Alternatively: L-Aspartate + NADP+ <=> Iminoaspartate + NADPH + H+ (R07407, EC 1.4.1.21). Catalysed by aspartate dehydrogenase: LI66_18645.
2. Iminoaspartate <=> Quinolinate. Quinolinate + 2 H2O + Orthophosphate <=> Iminoaspartate + Glycerone phosphate (R04292, EC 2.5.1.72). Catalysed by quinolinate synthase: LI66_06370.
3. Quinolinate <=> Nicotinate D-ribonucleotide. Nicotinate D-ribonucleotide + Diphosphate + CO2 <=> Quinolinate + 5-Phospho-alpha-D-ribose 1-diphosphate (R03348, EC 2.4.2.19). Catalysed by nicotinate-nucleotide pyrophosphorylase (carboxylating): LI66_03765.
4. Nicotinate D-ribonucleotide <=> Deamino-NAD+. ATP + Nicotinate D-ribonucleotide <=> Diphosphate + Deamino-NAD+ (R03005, EC 2.7.7.1, 2.7.7.18). Catalysed by nicotinate-nucleotide adenylyltransferase: LI66_05965; HTH-type transcriptional regulator, transcriptional repressor of NAD biosynthesis genes: LI66_03285.
5. Deamino-NAD+ <=> NAD+. ATP + Deamino-NAD+ + Ammonia <=> AMP + Diphosphate + NAD+ (R00189, EC 6.3.1.5). Catalysed by NAD+ synthase: nadE (LI66_09040).

## Pyridoxal phosphate biosynthesis, erythrose-4P => pyridoxal-P (module M00124, complete in this genome)
1. D-Erythrose 4-phosphate <=> 4-Phospho-D-erythronate. D-Erythrose 4-phosphate + NAD+ + H2O <=> 4-Phospho-D-erythronate + NADH + H+ (R01825, EC 1.2.1.72). Catalysed by D-erythrose 4-phosphate dehydrogenase: gapA (LI66_18620).
